CoA synthesis in Homo sapiens
Subsystem of blankName (saracardoso/Metabolic_Models), a genome-scale metabolic model of Homo sapiens. It holds 3 reactions and 1 gene.

- H2O + dephospho-CoA -> AMP + 2 H+ + phosphopantetheine in the extracellular. Pyrophasphatase (Dephospho Coenzyme A, Extracellular), no gene assigned. MetaNetX MNXR97763. Closed in the default model.
- H2O + phosphopantetheine -> Pi + pantetheine in the extracellular. Phosphatase, Extracellular, no gene assigned. MetaNetX MNXR102343. Closed in the default model.
- ATP + cysteine + D-4-phosphopantothenate -> (R)-4-phosphopantothenoyl-cysteine + AMP + H+ + PPi in the cytosol. Phosphopantothenate-Cysteine Ligase (EC 3.1.3.4), encoded by PPCS. MetaNetX MNXR103120.